AGORA2 Escherichia coli 174750: Pentose phosphate pathway
Organism: Escherichia coli 174750
30 reactions and 41 genes.

1. 5-dehydro-D-gluconate reductase (5DGLCNR), EC 1.1.1.69
   5-Dehydro-D-gluconate + H+ + NADPH <=> D-gluconate + NADP+  (cytosol)

2. gluconokinase (GNK), EC 2.7.1.12
   ATP + D-gluconate => 6-Phospho-D-gluconate + ADP + H+  (cytosol)
   Genes: (WP_000108330.1 or EC174750_RS05015) or (EC174750_RS05015 or WP_000108330.1)

3. 6-phosphogluconate dehydratase (EDD), EC 4.2.1.12
   6-Phospho-D-gluconate => 2-Dehydro-3-deoxy-D-gluconate 6-phosphate + H2O  (cytosol)
   Genes: 1125634.3.2353_2.peg

4. 2-dehydro-3-deoxy-phosphogluconate aldolase (EDA), EC 4.1.2.14
   2-Dehydro-3-deoxy-D-gluconate 6-phosphate => Glyceraldehyde 3-phosphate + Pyruvate  (cytosol)

5. 2-Deoxy-D-ribose-5-phosphate acetaldehyde-lyase (DRPAr), EC 4.1.2.4
   2-deoxy-D-ribose 5-phosphate(2-) <=> Acetaldehyde + Glyceraldehyde 3-phosphate  (cytosol)
   Genes: EC174750_RS00180

6. Transaldolase (TALA), EC 2.2.1.2
   Glyceraldehyde 3-phosphate + Sedoheptulose 7-phosphate <=> D-Erythrose 4-phosphate + D-Fructose 6-phosphate  (cytosol)
   Genes: 1125634.3.3104_41.peg or 1125634.3.5270_41.peg

7. Sedoheptulose 1,7-bisphosphate D-glyceraldehyde-3-phosphate-lyase (FBA3), EC 4.1.2.13
   Sedoheptulose 1,7-bisphosphate <=> Dihydroxyacetone phosphate + D-Erythrose 4-phosphate  (cytosol)
   Genes: EC174750_RS07705 or EC174750_RS12015 or WP_000440781.1

8. Transketolase (TKT2), EC 2.2.1.1
   D-Erythrose 4-phosphate + D-xylulose 5-phosphate(2-) <=> D-Fructose 6-phosphate + Glyceraldehyde 3-phosphate  (cytosol)
   Genes: 1125634.3.3105_42.peg or 1125634.3.3601_42.peg

9. D-xylulose-5-phosphate:thiamin diphosphate glycolaldehydetransferase (TDPGAT)
   H+ + Thiamine diphosphate + D-xylulose 5-phosphate(2-) <=> alpha,beta-Dihydroxyethyl-ThDP + Glyceraldehyde 3-phosphate  (cytosol)
   Genes: WP_000006806.1

10. Transketolase (TKT1), EC 2.2.1.1
   alpha-D-Ribose 5-phosphate + D-xylulose 5-phosphate(2-) <=> Glyceraldehyde 3-phosphate + Sedoheptulose 7-phosphate  (cytosol)
   Genes: 1125634.3.3105_42.peg or 1125634.3.3601_42.peg

11. ATPSedoheptulose 7-phosphate 1-phosphotransferase (PFK_3), EC 2.7.1.11
   ATP + Sedoheptulose 7-phosphate => ADP + H+ + Sedoheptulose 1,7-bisphosphate  (cytosol)
   Genes: EC174750_RS02575

12. Phosphogluconate Dehydrogenase (GND), EC 1.1.1.351, 1.1.1.44
   6-Phospho-D-gluconate + NADP+ => CO2 + NADPH + D-ribulose 5-phosphate(2-)  (cytosol)
   Genes: 1125634.3.2552_18.peg

13. Ribulose 5-Phosphate 3-Epimerase (RPE), EC 5.1.3.1
   D-ribulose 5-phosphate(2-) <=> D-xylulose 5-phosphate(2-)  (cytosol)
   Genes: (WP_000816280.1 or EC174750_RS05260) or (WP_001100804.1 or EC174750_RS12455)

14. Ribose-5-Phosphate Isomerase (RPI), EC 5.3.1.6
   alpha-D-Ribose 5-phosphate <=> D-ribulose 5-phosphate(2-)  (cytosol)
   Genes: 1125634.3.2519_40.peg

15. Deoxyribokinase (DRBK), EC 2.7.1.15
   ATP + 2-deoxy-D-ribose => 2-deoxy-D-ribose 5-phosphate(2-) + ADP + H+  (cytosol)
   Genes: EC174750_RS00715 or WP_001300603.1 or WP_001742622.1 or EC174750_RS03320 or WP_000621656.1

16. 2-Deoxy-D-Ribose 1-Phosphate 1, 5-Phosphomutase Ec:5.4.2.7 (r0570)
   2-Deoxy-D-ribose 1-phosphate <=> 2-deoxy-D-ribose 5-phosphate(2-)  (cytosol)
   Genes: (WP_004018681.1 or WP_000816471.1 or EC174750_RS00170) or EC174750_RS01435

17. beta-D-Glucose-6-phosphateNADP+ 1-oxoreductase (G6PBDH), EC 1.1.1.49
   beta-D-glucose 6-phosphate + NADP+ <=> 6-phospho-D-glucono-1,5-lactone + H+ + NADPH  (cytosol)
   Genes: 1125634.3.2354_46.peg

18. 6-Phosphogluconolactonase (PGL), EC 3.1.1.31
   6-phospho-D-glucono-1,5-lactone + H2O => 6-Phospho-D-gluconate + H+  (cytosol)
   Genes: 1125634.3.2997_32.peg

19. glucose 6-phosphate dehydrogenase (G6PDH2)
   D-Glucose 6-phosphate + NADP+ => 6-phospho-D-glucono-1,5-lactone + H+ + NADPH  (cytosol)
   Genes: 1125634.3.2354_46.peg

20. Glucose dehydrogenase (ubiquinone-8 as acceptor), periplasmatic (GLCDepp)
   D-glucose [periplasm] + H2O [periplasm] + Ubiquinone-8 [cytosol] => D-gluconate [periplasm] + H+ [periplasm] + Ubiquinol-8 [cytosol]

21. beta-D-Glucose:quinone 1-oxoreductase (menaquinone) (GNOXmq)
   beta D-glucose + Menaquinone 8 <=> Gluconolactone + Menaquinol 8  (cytosol)
   Genes: 1125634.3.644_17.peg

22. beta-D-Glucose:quinone 1-oxoreductase (ubiquinone), irreversible (GNOXuqi)
   beta D-glucose + Ubiquinone-8 => Gluconolactone + Ubiquinol-8  (cytosol)
   Genes: 1125634.3.644_17.peg

23. ATP:Sedoheptulose 1-Phosphotransferase (HMR_9800), EC 2.7.1.3
   Sedoheptulose + ATP <=> Sedoheptulose 1-phosphate + ADP + H+  (cytosol)
   Genes: EC174750_RS09320

24. L-idonate 5-dehydrogenase (IDOND), EC 1.1.1.264
   5-Dehydro-D-gluconate + H+ + NADH <=> L-Idonate + NAD+  (cytosol)

25. Phosphopentomutase (PPM), EC 5.4.2.-, 5.4.2.2, 5.4.2.7
   alpha-D-Ribose 1-phosphate <=> alpha-D-Ribose 5-phosphate  (cytosol)
   Genes: (WP_004018681.1 or WP_000816471.1 or EC174750_RS00170) or (EC174750_RS15790 or WP_000775794.1) or EC174750_RS01435

26. Phosphoribosylpyrophosphate Synthetase (PRPPS), EC 2.7.6.1
   ATP + alpha-D-Ribose 5-phosphate <=> AMP + H+ + 5-Phospho-alpha-D-ribose 1-diphosphate  (cytosol)
   Genes: WP_004015528.1 or EC174750_RS16345

27. Ribokinase (RBK), EC 2.7.1.15
   ATP + D-ribose => ADP + H+ + alpha-D-Ribose 5-phosphate  (cytosol)
   Genes: EC174750_RS03320 or WP_000621656.1 or EC174750_RS00715 or WP_001300603.1 or WP_001742622.1

28. D-Ribulokinase (RBK_D), EC 2.7.1.47
   ATP + D-ribulose => ADP + H+ + D-ribulose 5-phosphate(2-)  (cytosol)
   Genes: (EC174750_RS21560 or WP_000951779.1) or (WP_001195564.1 or EC174750_RS11980)

29. L-ribulokinase (L-ribulose) (RBK_L1), EC 2.7.1.16
   ATP + L-Ribulose => ADP + H+ + L-Ribulose 5-phosphate  (cytosol)
   Genes: EC174750_RS21560 or WP_000951779.1

30. Xylulokinase (XYLK), EC 2.7.1.17
   ATP + D-xylulose => ADP + H+ + D-xylulose 5-phosphate(2-)  (cytosol)
   Genes: EC174750_RS04230

Genes: EC174750_RS00715, WP_001300603.1, WP_001742622.1, EC174750_RS03320, WP_000621656.1, EC174750_RS00180, 1125634.3.2353_2.peg, EC174750_RS07705, EC174750_RS12015, WP_000440781.1, 1125634.3.2354_46.peg, 1125634.3.2552_18.peg, WP_000108330.1, EC174750_RS05015, 1125634.3.644_17.peg, EC174750_RS09320, EC174750_RS02575, 1125634.3.2997_32.peg, WP_004018681.1, WP_000816471.1, EC174750_RS00170, EC174750_RS15790, WP_000775794.1, EC174750_RS01435, WP_004015528.1, EC174750_RS16345, EC174750_RS21560, WP_000951779.1, WP_001195564.1, EC174750_RS11980, WP_000816280.1, EC174750_RS05260, WP_001100804.1, EC174750_RS12455, 1125634.3.2519_40.peg, 1125634.3.3104_41.peg, 1125634.3.5270_41.peg, WP_000006806.1, 1125634.3.3105_42.peg, 1125634.3.3601_42.peg, EC174750_RS04230